Path2Models BMID000000141634: Ascorbate and aldarate metabolism
Organism: Shewanella baltica (strain OS155 / ATCC BAA-1091)
3 reactions and 2 genes.
The model assigns no subsystems; reactions are grouped by the KEGG pathway of their KEGG reaction, so a group may be only a fragment of its pathway. Arrows are two-way because the pipeline did not curate directions.

reaction | equation | compartment | EC | gene rule | PMID
2,5-dioxopentanoate:NADP+ 5-oxidoreductase | H2O + NADP(+) + 2,5-dioxopentanoate <=> 2 H(+) + 2-oxoglutarate + NADPH | intracellular | 1.2.1.-, 1.2.1.26, 1.2.1.3 | Sbal_0248 | -
UDP-glucose:NAD+ 6-oxidoreductase | H2O + UDP-D-glucose(2-) + 2 NAD(+) <=> 3 H(+) + 2 NADH(2-) + UDP-alpha-D-glucuronate(3-) | intracellular | 1.1.1.22 | Sbal_0071 | -
D-Glucuronolactone:NAD+ oxidoreductase | 3 H(+) + NADH(2-) + D-glucarate <=> D-glucurono-6,3-lactone + 2 H2O + NAD(+) | intracellular | 1.2.1.3 | Sbal_0248 | -

Genes: Sbal_0071, Sbal_0248